Fusobacterium nucleatum subsp. vincentii 4_1_13 (gabrielatof/MCF7-Fn-MetabolicModel): Methionine and cysteine metabolism
Organism: Fusobacterium nucleatum
11 reactions and 7 genes.

1. S-adenosylhomocysteine nucleosidase reversible, EC 3.2.2.9
   S-Adenosyl-L-homocysteine + Water ⇌ Adenine + S-Ribosyl-L-homocysteine  (cytoplasm)
   Genes: 469606.3.peg.1421

2. ribosylhomocysteinase
   Water + S-Ribosyl-L-homocysteine → L-homocysteine + D-ribose  (cytoplasm)

3. Cystathionine Beta-Synthase, EC 4.2.1.22
   L-homocysteine + L-serine → L-cystathionine + Water  (cytoplasm)

4. Cystathionine G-Lyase, EC 4.4.1.1
   L-cystathionine + Water → 2-Oxobutanoate + L-cysteine + Ammonium  (cytoplasm)

5. Cysteine Desulfhydrase, EC 4.4.1.1, 4.4.1.28, 4.4.1.8
   L-cysteine + Water → Hydrogen sulfide + Ammonium + pyruvate  (cytoplasm)

6. cysteine synthase, EC 2.5.1.47, 2.5.1.65
   O-Acetyl-L-serine + Hydrogen sulfide → acetate + L-cysteine + proton  (cytoplasm)
   Genes: 469606.3.peg.1459 or 469606.3.peg.281

7. cysteine synthase (Thiosulfate)
   O-Acetyl-L-serine + Reduced thioredoxin + thiosulfate(2-) ⇌ acetate + L-cysteine + proton + Sulfite + Oxidized thioredoxin  (cytoplasm)
   Genes: 469606.3.peg.1459 or 469606.3.peg.281

8. Methionine Synthase, EC 2.1.1.13
   5-Methyltetrahydrofolate + L-homocysteine → proton + L-methionine + 5,6,7,8-Tetrahydrofolate  (cytoplasm)
   Genes: 469606.3.peg.1780

9. Methionine Adenosyltransferase, EC 2.5.1.6
   ATP + Water + L-methionine → S-Adenosyl-L-methionine + hydrogenphosphate + Diphosphate  (cytoplasm)
   Genes: 469606.3.peg.42 or 469606.3.peg.438

10. Serine acetyltransferase (EC 2.3.1.30)
   Acetyl-CoA + L-serine → O-Acetyl-L-serine + Coenzyme A  (cytoplasm)

11. L-Serine Ammonia-Lyase Ec:4.3.1.17
   L-serine → Ammonium + pyruvate  (cytoplasm)
   Genes: 469606.3.peg.1499